A KEGG organism pathway
Organism: Rhizobium sp. BT03 (Prokaryotes > Bacteria > Alphaproteobacteria > Rhizobium)
Genes are placed on KEGG's reference pathway by orthology. The organism may not use every step.
Only part of this genome's gene assignments is listed here.

## Reaction sequence 1
Step 1: Pantothenate => D-4'-Phosphopantothenate. ATP + Pantothenate <=> ADP + D-4'-Phosphopantothenate (R03018, EC 2.7.1.33). Catalysed by type I pantothenate kinase: coaA (QMO80_002601).
Step 2: D-4'-Phosphopantothenate => (R)-4'-Phosphopantothenoyl-L-cysteine. CTP + D-4'-Phosphopantothenate + L-Cysteine <=> CMP + Diphosphate + (R)-4'-Phosphopantothenoyl-L-cysteine (R04231, EC 6.3.2.5). Catalysed by phosphopantothenoylcysteine decarboxylase / phosphopantothenate---cysteine ligase: coaBC (QMO80_002233).
Step 3: (R)-4'-Phosphopantothenoyl-L-cysteine => Pantetheine 4'-phosphate. (R)-4'-Phosphopantothenoyl-L-cysteine <=> Pantetheine 4'-phosphate + CO2 (R03269, EC 4.1.1.36). Catalysed by phosphopantothenoylcysteine decarboxylase / phosphopantothenate---cysteine ligase: coaBC.
Step 4: Pantetheine 4'-phosphate => Dephospho-CoA. ATP + Pantetheine 4'-phosphate <=> Diphosphate + Dephospho-CoA (R03035, EC 2.7.7.3). Catalysed by pantetheine-phosphate adenylyltransferase: coaD (QMO80_000468).
Step 5: Dephospho-CoA => CoA. ATP + Dephospho-CoA <=> ADP + CoA (R00130, EC 2.7.1.24). Catalysed by dephospho-CoA kinase: coaE (QMO80_002637).

## Reaction sequence 2
Step 1: Octanoyl-[acp] => [Lipoyl-carrier protein E2]-N6-octanoyl-L-lysine. Octanoyl-[acp] + Lipoyl-carrier protein E2 <=> [Lipoyl-carrier protein E2]-N6-octanoyl-L-lysine + Acyl-carrier protein (R12427, EC 2.3.1.181). Catalysed by lipoyl(octanoyl) transferase: lipB (QMO80_000324).
Step 2: [Lipoyl-carrier protein E2]-N6-octanoyl-L-lysine => Enzyme N6-(dihydrolipoyl)lysine. [Lipoyl-carrier protein E2]-N6-octanoyl-L-lysine + [Fe-S] cluster scaffold protein carrying a [4Fe-4S]2+ cluster + 2 S-Adenosyl-L-methionine + 2 Reduced [2Fe-2S] ferredoxin + 8 H+ <=> Enzyme N6-(dihydrolipoyl)lysine + [Fe-S] cluster scaffold protein + 2 Hydrogen sulfide + 4 Fe2+ + 2 L-Methionine + 2 5'-Deoxyadenosine + 2 Oxidized [2Fe-2S] ferredoxin (R12423, EC 2.8.1.8). Catalysed by lipoyl synthase: lipA (QMO80_000604).
Step 3: From the substrate of step 1: Octanoyl-[acp] => [Glycine cleavage system H]-N6-octanoyl-L-lysine. Octanoyl-[acp] + Glycine cleavage system H <=> [Glycine cleavage system H]-N6-octanoyl-L-lysine + Acyl-carrier protein (R12428, EC 2.3.1.181). Catalysed by lipoyl(octanoyl) transferase: lipB.
Step 4: [Glycine cleavage system H]-N6-octanoyl-L-lysine => Dihydrolipoylprotein. [Glycine cleavage system H]-N6-octanoyl-L-lysine + [Fe-S] cluster scaffold protein carrying a [4Fe-4S]2+ cluster + 2 S-Adenosyl-L-methionine + 2 Reduced [2Fe-2S] ferredoxin + 8 H+ <=> Dihydrolipoylprotein + [Fe-S] cluster scaffold protein + 2 Hydrogen sulfide + 4 Fe2+ + 2 L-Methionine + 2 5'-Deoxyadenosine + 2 Oxidized [2Fe-2S] ferredoxin (R12424, EC 2.8.1.8). Catalysed by lipoyl synthase: lipA.

## Reaction sequence 3 (genes listed for only part of it)
Step 1: IMP => N6-(1,2-Dicarboxyethyl)-AMP. GTP + IMP + L-Aspartate <=> GDP + Orthophosphate + N6-(1,2-Dicarboxyethyl)-AMP (R01135, EC 6.3.4.4). Catalysed by adenylosuccinate synthase: QMO80_002872, QMO80_003538.
Step 2: N6-(1,2-Dicarboxyethyl)-AMP => AMP. N6-(1,2-Dicarboxyethyl)-AMP <=> Fumarate + AMP (R01083, EC 4.3.2.2). Catalysed by adenylosuccinate lyase: purB (QMO80_000274).
Step 3: AMP => ADP. Reaction R00127 or R00333.
Step 4: ADP => ATP. ATP + NDP <=> ADP + Nucleoside triphosphate (R00331, EC 2.7.4.6). Catalysed by nucleoside-diphosphate kinase: ndk (QMO80_001110).

## Reaction sequence 4 (genes listed for only part of it)
Step 1: L-Glutamate => L-Glutamyl-tRNA(Glu). tRNA(Glu) + L-Glutamate + ATP <=> L-Glutamyl-tRNA(Glu) + Diphosphate + AMP (R05578, EC 6.1.1.17). Catalysed by glutamyl-tRNA synthetase: gltX (QMO80_003206).
Step 2: L-Glutamyl-tRNA(Glu) => (S)-4-Amino-5-oxopentanoate. Reaction R04109.
Step 3: (S)-4-Amino-5-oxopentanoate => 5-Aminolevulinate. Reaction R02272.
Step 4: 5-Aminolevulinate => Porphobilinogen. 2 5-Aminolevulinate <=> Porphobilinogen + 2 H2O (R00036, EC 4.2.1.24). Catalysed by porphobilinogen synthase: hemB (QMO80_001074).
Step 5: Porphobilinogen => Hydroxymethylbilane. 4 Porphobilinogen + H2O <=> Hydroxymethylbilane + 4 Ammonia (R00084, EC 2.5.1.61). Catalysed by hydroxymethylbilane synthase: hemC (QMO80_002894).
Step 6: Hydroxymethylbilane => Uroporphyrinogen III. Reaction R03165.
Step 7: Uroporphyrinogen III => Coproporphyrinogen III. Uroporphyrinogen III <=> Coproporphyrinogen III + 4 CO2 (R03197, EC 4.1.1.37). Catalysed by uroporphyrinogen decarboxylase: hemE (QMO80_002641).
Step 8: Coproporphyrinogen III => Protoporphyrinogen IX. Coproporphyrinogen III + Oxygen <=> Protoporphyrinogen IX + 2 CO2 + 2 H2O (R03220, EC 1.3.3.3). Catalysed by coproporphyrinogen III oxidase: hemF (QMO80_003844). Alternatively: Coproporphyrinogen III + 2 S-Adenosyl-L-methionine <=> Protoporphyrinogen IX + 2 CO2 + 2 L-Methionine + 2 5'-Deoxyadenosine (R06895, EC 1.3.98.3). Catalysed by oxygen-independent coproporphyrinogen III oxidase: hemN (QMO80_005601), hemN (QMO80_005635).
Step 9: Protoporphyrinogen IX => Protoporphyrin. Protoporphyrinogen IX + 3 Acceptor <=> Protoporphyrin + 3 Reduced acceptor (R12605, EC 1.3.99.-). Catalysed by protoporphyrinogen IX oxidase: hemJ (QMO80_002642).
Step 10: Protoporphyrin => Heme. Protoporphyrin + Fe2+ <=> Heme + 2 H+ (R00310, EC 4.98.1.1). Catalysed by protoporphyrin/coproporphyrin ferrochelatase: hemH (QMO80_003319).

## Reaction sequence 5 (genes listed for only part of it)
Step 1: Cob(II)yrinate a,c diamide => Adenosyl cobyrinate a,c diamide. 2 ATP + 2 Cob(II)yrinate a,c diamide + [Reduced NADPH---hemoprotein reductase] <=> 2 Triphosphate + 2 Adenosyl cobyrinate a,c diamide + [Oxidized NADPH---hemoprotein reductase] (R12184, EC 2.5.1.17). Catalysed by cob(I)alamin adenosyltransferase: cobO (QMO80_000058).
Step 2: Adenosyl cobyrinate a,c diamide => Adenosyl cobyrinate hexaamide. Reaction R05225.
Step 3: Adenosyl cobyrinate hexaamide => Adenosyl cobinamide. ATP + Adenosyl cobyrinate hexaamide + (R)-1-Aminopropan-2-ol <=> ADP + Orthophosphate + Adenosyl cobinamide (R07302, EC 6.3.1.10). Catalysed by adenosylcobinamide-phosphate synthase: cbiB (QMO80_000065).
Step 4: Adenosyl cobinamide => Adenosyl cobinamide phosphate. Adenosyl cobinamide + ATP <=> Adenosyl cobinamide phosphate + ADP (R05221, EC 2.7.1.156). Catalysed by adenosylcobinamide kinase / adenosylcobinamide-phosphate guanylyltransferase: cobU (QMO80_000055). Alternatively: Adenosyl cobinamide + GTP <=> Adenosyl cobinamide phosphate + GDP (R06558, EC 2.7.1.156). Catalysed by adenosylcobinamide kinase / adenosylcobinamide-phosphate guanylyltransferase: cobU.
  Alternative to steps 3-4: Adenosyl cobyrinate hexaamide => Adenosyl cobinamide phosphate. Adenosyl cobyrinate hexaamide + D-1-Aminopropan-2-ol O-phosphate + ATP <=> Adenosyl cobinamide phosphate + ADP + Orthophosphate (R06529, EC 6.3.1.10). Catalysed by adenosylcobinamide-phosphate synthase: cbiB.
Step 5: Adenosyl cobinamide phosphate => Adenosine-GDP-cobinamide. Adenosyl cobinamide phosphate + GTP <=> Adenosine-GDP-cobinamide + Diphosphate (R05222, EC 2.7.7.62). Catalysed by adenosylcobinamide kinase / adenosylcobinamide-phosphate guanylyltransferase: cobU.
Step 6: New starting compound: Dimethylbenzimidazole => N1-(5-Phospho-alpha-D-ribosyl)-5,6-dimethylbenzimidazole. Nicotinate D-ribonucleotide + Dimethylbenzimidazole <=> Nicotinate + N1-(5-Phospho-alpha-D-ribosyl)-5,6-dimethylbenzimidazole + H+ (R04148, EC 2.4.2.21). Catalysed by nicotinate-nucleotide--dimethylbenzimidazole phosphoribosyltransferase: cobT (QMO80_000107).
Step 7: N1-(5-Phospho-alpha-D-ribosyl)-5,6-dimethylbenzimidazole => alpha-Ribazole. Reaction R04594.
Step 8: Adenosine-GDP-cobinamide + alpha-Ribazole => Cobamide coenzyme. Cobamide coenzyme + GMP <=> Adenosine-GDP-cobinamide + alpha-Ribazole (R05223, EC 2.7.8.26). Catalysed by adenosylcobinamide-GDP ribazoletransferase: QMO80_000106.

## Reaction sequence 6 (genes listed for only part of it)
Step 1: Uroporphyrinogen III => Precorrin 2. 2 S-Adenosyl-L-methionine + Uroporphyrinogen III <=> 2 S-Adenosyl-L-homocysteine + Precorrin 2 (R03194, EC 2.1.1.107). Catalysed by uroporphyrin-III C-methyltransferase / precorrin-2 dehydrogenase / sirohydrochlorin ferrochelatase: cysG (QMO80_000574); uroporphyrin-III C-methyltransferase: cobA (QMO80_000062).
Step 2: Precorrin 2 => Precorrin 3A. Reaction R03948.
Step 3: Precorrin 3A => Precorrin 3B. Precorrin 3A + Oxygen + NADH + H+ <=> Precorrin 3B + NAD+ + H2O (R05217, EC 1.14.13.83). Catalysed by precorrin-3B synthase: cobG (QMO80_005217).
Step 4: Precorrin 3B => Precorrin 4. Reaction R05180.
Step 5: Precorrin 4 => Precorrin 5. S-Adenosyl-L-methionine + Precorrin 4 <=> S-Adenosyl-L-homocysteine + Precorrin 5 (R05181, EC 2.1.1.133). Catalysed by precorrin-4/cobalt-precorrin-4 C11-methyltransferase: cobM (QMO80_005211).
Step 6: Precorrin 5 => Precorrin 6X. Precorrin 6X + Acetate + S-Adenosyl-L-homocysteine <=> Precorrin 5 + S-Adenosyl-L-methionine + H2O (R05219, EC 2.1.1.152). Catalysed by precorrin-6A synthase: cobF (QMO80_005218).
Step 7: Precorrin 6X => Precorrin 6Y. Reaction R05150.
Step 8: Precorrin 6Y => Precorrin 8X. 2 S-Adenosyl-L-methionine + Precorrin 6Y <=> 2 S-Adenosyl-L-homocysteine + Precorrin 8X + CO2 (R05149, EC 2.1.1.132). Catalysed by precorrin-6B C5,15-methyltransferase / cobalt-precorrin-6B C5,C15-methyltransferase: cbiE (QMO80_005212).
Step 9: Precorrin 8X => Hydrogenobyrinate. Reaction R05177.
Step 10: Hydrogenobyrinate => Hydrogenobyrinate a,c diamide. Hydrogenobyrinate + 2 L-Glutamine + 2 ATP + 2 H2O <=> Hydrogenobyrinate a,c diamide + 2 Orthophosphate + 2 L-Glutamate + 2 ADP (R05224, EC 6.3.5.9). Catalysed by cobyrinic acid a,c-diamide synthase: QMO80_000063.
Step 11: Hydrogenobyrinate a,c diamide => Cob(II)yrinate a,c diamide. Hydrogenobyrinate a,c diamide + Cobalt ion + ATP + H2O <=> Cob(II)yrinate a,c diamide + Orthophosphate + ADP + H+ (R05227, EC 6.6.1.2). Catalysed by cobaltochelatase CobN: cobN (QMO80_000057); cobaltochelatase CobS: cobS (QMO80_003034); cobaltochelatase CobT: cobT (QMO80_003035).

## Reaction sequence 7 (genes listed for only part of it)
Step 1: Chorismate <=> 4-Hydroxybenzoate. Reaction R01302.
Step 2: 4-Hydroxybenzoate + all-trans-Polyprenyl diphosphate => 4-Hydroxy-3-polyprenylbenzoate. all-trans-Polyprenyl diphosphate + 4-Hydroxybenzoate <=> 4-Hydroxy-3-polyprenylbenzoate + Diphosphate (R05000, EC 2.5.1.39). Catalysed by 4-hydroxybenzoate polyprenyltransferase: ubiA (QMO80_001678), ubiA (QMO80_004321).
Step 3: 4-Hydroxy-3-polyprenylbenzoate => 2-Polyprenylphenol. Reaction R04985.
Step 4: 2-Polyprenylphenol => 2-Polyprenyl-6-hydroxyphenol. Reaction R08768.
Step 5: 2-Polyprenyl-6-hydroxyphenol => 2-Polyprenyl-6-methoxyphenol. 2-Polyprenyl-6-hydroxyphenol + S-Adenosyl-L-methionine <=> 2-Polyprenyl-6-methoxyphenol + S-Adenosyl-L-homocysteine (R08769, EC 2.1.1.222). Catalysed by 2-polyprenyl-6-hydroxyphenyl methylase / 3-demethylubiquinone-9 3-methyltransferase: ubiG (QMO80_003111).
Step 6: 2-Polyprenyl-6-methoxyphenol => 2-Methoxy-6-all-trans-polyprenyl-1,4-benzoquinol. Reaction R12658.
Step 7: 2-Methoxy-6-all-trans-polyprenyl-1,4-benzoquinol => 5-Methoxy-2-methyl-3-(all-trans-polyprenyl)benzene-1,4-diol. S-Adenosyl-L-methionine + 2-Methoxy-6-all-trans-polyprenyl-1,4-benzoquinol <=> S-Adenosyl-L-homocysteine + 5-Methoxy-2-methyl-3-(all-trans-polyprenyl)benzene-1,4-diol (R09737, EC 2.1.1.201). Catalysed by demethylmenaquinone methyltransferase / 2-methoxy-6-polyprenyl-1,4-benzoquinol methylase: ubiE (QMO80_002221).
Step 8: 5-Methoxy-2-methyl-3-(all-trans-polyprenyl)benzene-1,4-diol => 3-Demethylubiquinol. 5-Methoxy-2-methyl-3-(all-trans-polyprenyl)benzene-1,4-diol + Reduced acceptor + Oxygen <=> 3-Demethylubiquinol + Acceptor + H2O (R12067, EC 1.14.99.60). Catalysed by 3-demethoxyubiquinol 3-hydroxylase: QMO80_004318.
Step 9: 3-Demethylubiquinol => Ubiquinol. S-Adenosyl-L-methionine + 3-Demethylubiquinol <=> S-Adenosyl-L-homocysteine + Ubiquinol (R12657, EC 2.1.1.64). Catalysed by 2-polyprenyl-6-hydroxyphenyl methylase / 3-demethylubiquinone-9 3-methyltransferase: ubiG.

## Reaction sequence 8 (genes listed for only part of it)
Step 1: L-Glutamyl-tRNA(Glu) => (S)-4-Amino-5-oxopentanoate. Reaction R04109.
Step 2: (S)-4-Amino-5-oxopentanoate => 5-Aminolevulinate. Reaction R02272.
Step 3: 5-Aminolevulinate => Porphobilinogen. Reaction R00036 (hemB), as in step 4 of reaction sequence 4.
Step 4: Porphobilinogen => Hydroxymethylbilane. Reaction R00084 (hemC), as in step 5 of reaction sequence 4.
Step 5: Hydroxymethylbilane => Uroporphyrinogen III. Reaction R03165.
Step 6: Uroporphyrinogen III => Precorrin 2. Reaction R03194 (cysG, cobA), as in step 1 of reaction sequence 6.
Step 7: Precorrin 2 => Sirohydrochlorin. Precorrin 2 + NAD+ <=> Sirohydrochlorin + NADH + H+ (R03947, EC 1.3.1.76). Catalysed by uroporphyrin-III C-methyltransferase / precorrin-2 dehydrogenase / sirohydrochlorin ferrochelatase: cysG.
Step 8: Sirohydrochlorin => Siroheme. Siroheme + 2 H+ <=> Fe2+ + Sirohydrochlorin (R02864, EC 4.99.1.4). Catalysed by uroporphyrin-III C-methyltransferase / precorrin-2 dehydrogenase / sirohydrochlorin ferrochelatase: cysG.

## Reaction sequence 9 (genes listed for only part of it)
Step 1: UMP <=> UDP. ATP + UMP <=> ADP + UDP (R00158, EC 2.7.4.22). Catalysed by uridylate kinase: pyrH (QMO80_000630).
Step 2: UDP <=> UTP. ATP + UDP <=> ADP + UTP (R00156, EC 2.7.4.6). Catalysed by nucleoside-diphosphate kinase: ndk.
Step 3: UTP => CTP. Reaction R00571 or R00573.
Step 4: CTP <=> CDP. ATP + CDP <=> ADP + CTP (R00570, EC 2.7.4.6). Catalysed by nucleoside-diphosphate kinase: ndk.

## Reaction sequence 10 (genes listed for only part of it)
Step 1: Tetrahydrofolate => 5,10-Methylenetetrahydrofolate. Reaction R00945.
Step 2: 5,10-Methylenetetrahydrofolate <=> 5,10-Methenyltetrahydrofolate. 5,10-Methylenetetrahydrofolate + NADP+ <=> 5,10-Methenyltetrahydrofolate + NADPH (R01220, EC 1.5.1.5). Catalysed by methylenetetrahydrofolate dehydrogenase (NADP+) / methenyltetrahydrofolate cyclohydrolase: folD (QMO80_000583), folD (QMO80_001868).
Step 3: 5,10-Methenyltetrahydrofolate <=> 10-Formyltetrahydrofolate. 5,10-Methenyltetrahydrofolate + H2O <=> 10-Formyltetrahydrofolate + H+ (R01655, EC 3.5.4.9). Catalysed by methylenetetrahydrofolate dehydrogenase (NADP+) / methenyltetrahydrofolate cyclohydrolase: folD.
Step 4: 10-Formyltetrahydrofolate => Tetrahydrofolate. Tetrahydrofolate + Formate + ATP <=> ADP + Orthophosphate + 10-Formyltetrahydrofolate (R00943, EC 6.3.4.3). Catalysed by formate--tetrahydrofolate ligase: QMO80_003813.

## Reaction sequence 11 (genes listed for only part of it)
Step 1: L-Aspartate => Iminoaspartate. Reaction R00481 or R07410 or R07407.
Step 2: Iminoaspartate => Quinolinate. Quinolinate + 2 H2O + Orthophosphate <=> Iminoaspartate + Glycerone phosphate (R04292, EC 2.5.1.72). Catalysed by quinolinate synthase: nadA (QMO80_005203).
Step 3: Quinolinate => Nicotinate D-ribonucleotide. Nicotinate D-ribonucleotide + Diphosphate + CO2 <=> Quinolinate + 5-Phospho-alpha-D-ribose 1-diphosphate (R03348, EC 2.4.2.19). Catalysed by nicotinate-nucleotide pyrophosphorylase (carboxylating): nadC (QMO80_005201).
Step 4: Nicotinate D-ribonucleotide => Deamino-NAD+. ATP + Nicotinate D-ribonucleotide <=> Diphosphate + Deamino-NAD+ (R03005, EC 2.7.7.18). Catalysed by nicotinate-nucleotide adenylyltransferase: QMO80_002699.
Step 5: Deamino-NAD+ => NAD+. Reaction R00189 or R00257.

## Further reactions
  Cobalt-precorrin 4 => Cobalt-precorrin 5A. Cobalt-precorrin 4 + S-Adenosyl-L-methionine <=> Cobalt-precorrin 5A + S-Adenosyl-L-homocysteine (R05810, EC 2.1.1.271). Catalysed by precorrin-4/cobalt-precorrin-4 C11-methyltransferase: cobM.
  Cobalt-dihydro-precorrin 6 => Cobalt-precorrin 7. Cobalt-dihydro-precorrin 6 + S-Adenosyl-L-methionine <=> Cobalt-precorrin 7 + S-Adenosyl-L-homocysteine + CO2 (R07774, EC 2.1.1.196). Catalysed by precorrin-6B C5,15-methyltransferase / cobalt-precorrin-6B C5,C15-methyltransferase: cbiE.
  Cobalt-precorrin 7 => Cobalt-precorrin 8. Cobalt-precorrin 7 + S-Adenosyl-L-methionine <=> Cobalt-precorrin 8 + S-Adenosyl-L-homocysteine (R07775, EC 2.1.1.289). Catalysed by precorrin-6B C5,15-methyltransferase / cobalt-precorrin-6B C5,C15-methyltransferase: cbiE.
  Cobyrinate => Cob(II)yrinate a,c diamide. Cobyrinate + 2 L-Glutamine + 2 ATP + 2 H2O <=> Cob(II)yrinate a,c diamide + 2 L-Glutamate + 2 ADP + 2 Orthophosphate (R05815, EC 6.3.5.11). Catalysed by cobyrinic acid a,c-diamide synthase: QMO80_000063.
  (1R,6R)-6-Hydroxy-2-succinylcyclohexa-2,4-diene-1-carboxylate => 2-Succinylbenzoate. 2-Succinylbenzoate + H2O <=> (1R,6R)-6-Hydroxy-2-succinylcyclohexa-2,4-diene-1-carboxylate (R04031, EC 4.2.1.113). Catalysed by o-succinylbenzoate synthase: menC (QMO80_002585).
  Malonyl-[acp] methyl ester => 3-Ketoglutaryl-[acp] methyl ester. Malonyl-[acp] methyl ester + Malonyl-[acyl-carrier protein] <=> 3-Ketoglutaryl-[acp] methyl ester + CO2 + Acyl-carrier protein (R10115, EC 2.3.1.179, 2.3.1.41). Catalysed by 3-oxoacyl-[acyl-carrier-protein] synthase I: fabB (QMO80_002488); 3-oxoacyl-[acyl-carrier-protein] synthase II: QMO80_000072.
  Enoylglutaryl-[acp] methyl ester => Glutaryl-[acp] methyl ester. Enoylglutaryl-[acp] methyl ester + NADPH + H+ <=> Glutaryl-[acp] methyl ester + NADP+ (R10118, EC 1.3.1.10). Catalysed by enoyl-[acyl-carrier protein] reductase I: fabI (QMO80_001626), fabI (QMO80_002487).
  Glutaryl-[acp] methyl ester => 3-Ketopimeloyl-[acp] methyl ester. Glutaryl-[acp] methyl ester + Malonyl-[acyl-carrier protein] <=> 3-Ketopimeloyl-[acp] methyl ester + CO2 + Acyl-carrier protein (R10119, EC 2.3.1.179, 2.3.1.41). Catalysed by 3-oxoacyl-[acyl-carrier-protein] synthase I: fabB; 3-oxoacyl-[acyl-carrier-protein] synthase II: QMO80_000072.
  Enoylpimeloyl-[acp] methyl ester => Pimeloyl-[acyl-carrier protein] methyl ester. Enoylpimeloyl-[acp] methyl ester + NADPH + H+ <=> Pimeloyl-[acyl-carrier protein] methyl ester + NADP+ (R10122, EC 1.3.1.10). Catalysed by enoyl-[acyl-carrier protein] reductase I: fabI.
  GTP => 2,5-Diamino-6-(5-phospho-D-ribosylamino)pyrimidin-4(3H)-one. GTP + 4 H2O <=> Formate + 2,5-Diamino-6-(5-phospho-D-ribosylamino)pyrimidin-4(3H)-one + 2 Orthophosphate (R00425, EC 3.5.4.25). Catalysed by 3,4-dihydroxy 2-butanone 4-phosphate synthase / GTP cyclohydrolase II: QMO80_005858.
  2,5-Diamino-6-(5-phospho-D-ribosylamino)pyrimidin-4(3H)-one => 5-Amino-6-(5'-phosphoribosylamino)uracil. 2,5-Diamino-6-(5-phospho-D-ribosylamino)pyrimidin-4(3H)-one + H2O <=> 5-Amino-6-(5'-phosphoribosylamino)uracil + Ammonia (R03459, EC 3.5.4.26). Catalysed by diaminohydroxyphosphoribosylaminopyrimidine deaminase / 5-amino-6-(5-phosphoribosylamino)uracil reductase: ribD (QMO80_001068).
  5-Amino-6-(5'-phosphoribosylamino)uracil => 5-Amino-6-(5'-phospho-D-ribitylamino)uracil. 5-Amino-6-(5'-phospho-D-ribitylamino)uracil + NADP+ <=> 5-Amino-6-(5'-phosphoribosylamino)uracil + NADPH + H+ (R03458, EC 1.1.1.193). Catalysed by diaminohydroxyphosphoribosylaminopyrimidine deaminase / 5-amino-6-(5-phosphoribosylamino)uracil reductase: ribD.
  D-Ribulose 5-phosphate => L-3,4-Dihydroxybutan-2-one 4-phosphate. D-Ribulose 5-phosphate <=> L-3,4-Dihydroxybutan-2-one 4-phosphate + Formate (R07281, EC 4.1.99.12). Catalysed by 3,4-dihydroxy 2-butanone 4-phosphate synthase / GTP cyclohydrolase II: QMO80_005858.
  1-Deoxy-D-xylulose 5-phosphate + Iminoglycine + Thiocarboxy-[sulfur-carrier protein] => 2-[(2R,5Z)-2-Carboxy-4-methylthiazol-5(2H)-ylidene]ethyl phosphate. 1-Deoxy-D-xylulose 5-phosphate + Iminoglycine + Thiocarboxy-[sulfur-carrier protein] <=> 2-[(2R,5Z)-2-Carboxy-4-methylthiazol-5(2H)-ylidene]ethyl phosphate + Sulfur-carrier protein + 2 H2O (R10247, EC 2.8.1.10). Catalysed by thiazole synthase: QMO80_006454.
  Aminoimidazole ribotide => 4-Amino-2-methyl-5-(phosphooxymethyl)pyrimidine. Aminoimidazole ribotide + S-Adenosyl-L-methionine <=> 4-Amino-2-methyl-5-(phosphooxymethyl)pyrimidine + 5'-Deoxyadenosine + L-Methionine + Formate + CO (R03472, EC 4.1.99.17). Catalysed by phosphomethylpyrimidine synthase: thiC (QMO80_006457).
  4-Amino-2-methyl-5-(phosphooxymethyl)pyrimidine => 4-Amino-5-hydroxymethyl-2-methylpyrimidine diphosphate. ATP + 4-Amino-2-methyl-5-(phosphooxymethyl)pyrimidine <=> ADP + 4-Amino-5-hydroxymethyl-2-methylpyrimidine diphosphate (R04509, EC 2.7.4.7). Catalysed by hydroxymethylpyrimidine/phosphomethylpyrimidine kinase: thiD (QMO80_004972).
  Demethylmenaquinol => Menaquinol. Demethylmenaquinol + S-Adenosyl-L-methionine <=> Menaquinol + S-Adenosyl-L-homocysteine (R09736, EC 2.1.1.163). Catalysed by demethylmenaquinone methyltransferase / 2-methoxy-6-polyprenyl-1,4-benzoquinol methylase: ubiE.
  Coproporphyrin III => Fe-coproporphyrin III. Fe-coproporphyrin III + 2 H+ <=> Coproporphyrin III + Fe2+ (R11329, EC 4.99.1.9). Catalysed by protoporphyrin/coproporphyrin ferrochelatase: hemH.
  Glycine => 5-Aminolevulinate. Succinyl-CoA + Glycine <=> 5-Aminolevulinate + CoA + CO2 (R00830, EC 2.3.1.37). Catalysed by 5-aminolevulinate synthase: hemA (QMO80_002958).
  7,8-Dihydroneopterin => 6-(Hydroxymethyl)-7,8-dihydropterin. 7,8-Dihydroneopterin <=> Glycolaldehyde + 6-(Hydroxymethyl)-7,8-dihydropterin (R03504, EC 4.1.2.25). Catalysed by 7,8-dihydroneopterin aldolase/epimerase/oxygenase: folB (QMO80_000218).
  6-(Hydroxymethyl)-7,8-dihydropterin => Dihydropteroate. 6-(Hydroxymethyl)-7,8-dihydropterin + 4-Aminobenzoate <=> Dihydropteroate + H2O (R03066, EC 2.5.1.15). Catalysed by dihydropteroate synthase: folP (QMO80_000217).
  6-Hydroxymethyl-7,8-dihydropterin diphosphate => Dihydropteroate. 6-Hydroxymethyl-7,8-dihydropterin diphosphate + 4-Aminobenzoate <=> Diphosphate + Dihydropteroate (R03067, EC 2.5.1.15). Catalysed by dihydropteroate synthase: folP.
  D-Glucose 1-phosphate => UDP-glucose. UTP + D-Glucose 1-phosphate <=> Diphosphate + UDP-glucose (R00289, EC 2.7.7.9). Catalysed by UTP--glucose-1-phosphate uridylyltransferase: galU (QMO80_003310).
  O-Phospho-4-hydroxy-L-threonine => 2-Amino-3-oxo-4-phosphonooxybutyrate. O-Phospho-4-hydroxy-L-threonine + NAD+ <=> 2-Amino-3-oxo-4-phosphonooxybutyrate + NADH + H+ (R05681, EC 1.1.1.262). Catalysed by 4-hydroxythreonine-4-phosphate dehydrogenase: pdxA (QMO80_001126).
  2-Amino-3-oxo-4-phosphonooxybutyrate => 3-Amino-2-oxopropyl phosphate. 2-Amino-3-oxo-4-phosphonooxybutyrate <=> 3-Amino-2-oxopropyl phosphate + CO2 (R07406, EC 1.1.1.262). Catalysed by 4-hydroxythreonine-4-phosphate dehydrogenase: pdxA.
  Thiamine => Thiamin diphosphate. ATP + Thiamine <=> AMP + Thiamin diphosphate (R00619, EC 2.7.6.2). Catalysed by thiamine pyrophosphokinase: QMO80_002764.
  L-Glutamine => Carbamoyl phosphate. 2 ATP + L-Glutamine + HCO3- + H2O <=> 2 ADP + Orthophosphate + L-Glutamate + Carbamoyl phosphate (R00575, EC 6.3.5.5). Catalysed by carbamoyl-phosphate synthase large subunit: carB (QMO80_003920); carbamoyl-phosphate synthase small subunit: carA (QMO80_003926).
  N-Carbamoyl-L-aspartate => (S)-Dihydroorotate. (S)-Dihydroorotate + H2O <=> N-Carbamoyl-L-aspartate (R01993, EC 3.5.2.3). Catalysed by dihydroorotase: QMO80_000938, pyrC (QMO80_002094).
  Orotidine 5'-phosphate => UMP. Orotidine 5'-phosphate <=> UMP + CO2 (R00965, EC 4.1.1.23). Catalysed by orotidine-5'-phosphate decarboxylase: pyrF (QMO80_002264).
  (R)-Pantoate + beta-Alanine => Pantothenate. ATP + (R)-Pantoate + beta-Alanine <=> AMP + Diphosphate + Pantothenate (R02473, EC 6.3.2.1). Catalysed by pantoate--beta-alanine ligase: panC (QMO80_004826).
  GTP => (8S)-3',8-Cyclo-7,8-dihydroguanosine 5'-triphosphate. GTP + S-Adenosyl-L-methionine + Reduced acceptor <=> (8S)-3',8-Cyclo-7,8-dihydroguanosine 5'-triphosphate + 5'-Deoxyadenosine + L-Methionine + Acceptor (R09394, EC 4.1.99.22). Catalysed by GTP 3',8-cyclase: moaA (QMO80_000162).
  (8S)-3',8-Cyclo-7,8-dihydroguanosine 5'-triphosphate => Precursor Z. (8S)-3',8-Cyclo-7,8-dihydroguanosine 5'-triphosphate + H2O <=> Precursor Z + Diphosphate (R11372, EC 4.6.1.17). Catalysed by cyclic pyranopterin monophosphate synthase: moaC (QMO80_000393).
  Molybdopterin => Adenylated molybdopterin. ATP + Molybdopterin <=> Diphosphate + Adenylated molybdopterin (R09726, EC 2.7.7.75). Catalysed by molybdopterin adenylyltransferase: moaB (QMO80_001700).
  gamma-L-Glutamyl-L-cysteine => Glutathione. ATP + gamma-L-Glutamyl-L-cysteine + Glycine <=> ADP + Orthophosphate + Glutathione (R00497, EC 6.3.2.3). Catalysed by glutathione synthase: gshB (QMO80_002251).
  GTP => 7,8-Dihydroneopterin 3'-triphosphate. GTP + H2O <=> 7,8-Dihydroneopterin 3'-triphosphate + Formate (R00424, EC 3.5.4.16). Catalysed by GTP cyclohydrolase IA: folE (QMO80_000367).
  7,8-Dihydroneopterin 3'-triphosphate => 6-Pyruvoyltetrahydropterin. 7,8-Dihydroneopterin 3'-triphosphate <=> 6-Pyruvoyltetrahydropterin + Triphosphate (R04286, EC 4.2.3.12). Catalysed by 6-pyruvoyltetrahydropterin/6-carboxytetrahydropterin synthase: queD (QMO80_003146).
  4-Amino-5-hydroxymethyl-2-methylpyrimidine => 4-Amino-2-methyl-5-(phosphooxymethyl)pyrimidine. ATP + 4-Amino-5-hydroxymethyl-2-methylpyrimidine <=> ADP + 4-Amino-2-methyl-5-(phosphooxymethyl)pyrimidine (R03471, EC 2.7.1.49). Catalysed by hydroxymethylpyrimidine/phosphomethylpyrimidine kinase: thiD.
  5-(2-Hydroxyethyl)-4-methylthiazole => 4-Methyl-5-(2-phosphooxyethyl)thiazole. ATP + 5-(2-Hydroxyethyl)-4-methylthiazole <=> ADP + 4-Methyl-5-(2-phosphooxyethyl)thiazole (R04448, EC 2.7.1.50). Catalysed by hydroxyethylthiazole kinase: thiM (QMO80_004974).
  Enzyme N6-(dihydrolipoyl)lysine <=> Enzyme N6-(lipoyl)lysine. Enzyme N6-(dihydrolipoyl)lysine + NAD+ <=> Enzyme N6-(lipoyl)lysine + NADH + H+ (R07618, EC 1.8.1.4). Catalysed by dihydrolipoyl dehydrogenase: lpdA (QMO80_000607), lpdA (QMO80_002917), lpdA (QMO80_005975).
  Pyridoxal <=> Pyridoxal phosphate. ATP + Pyridoxal <=> ADP + Pyridoxal phosphate (R00174, EC 2.7.1.35). Catalysed by pyridoxine kinase: pdxY (QMO80_002664).
  L-Methionine => S-Adenosyl-L-methionine. Orthophosphate + Diphosphate + S-Adenosyl-L-methionine <=> ATP + L-Methionine + H2O (R00177, EC 2.5.1.6). Catalysed by S-adenosylmethionine synthetase: metK (QMO80_002205).
  Nicotinamide => Nicotinate. Nicotinamide + H2O <=> Nicotinate + Ammonia (R01268, EC 3.5.1.19). Catalysed by nicotinamidase/pyrazinamidase: pncA (QMO80_004070).
  Nicotinate => Nicotinate D-ribonucleotide. Nicotinate D-ribonucleotide + Diphosphate + ADP + Orthophosphate <=> Nicotinate + 5-Phospho-alpha-D-ribose 1-diphosphate + ATP + H2O + H+ (R01724, EC 6.3.4.21). Catalysed by nicotinate phosphoribosyltransferase: pncB (QMO80_002407).
  Cob(I)alamin => Cobamide coenzyme. ATP + Cob(I)alamin <=> Triphosphate + Cobamide coenzyme (R01492, EC 2.5.1.17). Catalysed by cob(I)alamin adenosyltransferase: cobO.
  Pyridoxine <=> Pyridoxine phosphate. ATP + Pyridoxine <=> ADP + Pyridoxine phosphate (R01909, EC 2.7.1.35). Catalysed by pyridoxine kinase: pdxY.
  Reduced FMN => Dimethylbenzimidazole. Reduced FMN + Oxygen <=> Dimethylbenzimidazole + D-Erythrose 4-phosphate + H2O (R09083, EC 1.13.11.79). Catalysed by 5,6-dimethylbenzimidazole synthase: bluB (QMO80_000194).

## Other genes on the map
  folK (QMO80_000219): 2-amino-4-hydroxy-6-hydroxymethyldihydropteridine diphosphokinase [K00950; EC 2.7.6.3]

Name of this pathway: Biosynthesis of cofactors - Rhizobium sp. BT03
KEGG pathway rhiz01240
Class: Pathway map

## Modules complete in this genome
  Adenine ribonucleotide biosynthesis, IMP => ADP,ATP (M00049)
  Coenzyme A biosynthesis, pantothenate => CoA (M00120)
  Lipoic acid biosynthesis, plants and bacteria, octanoyl-ACP => dihydrolipoyl-E2/H (M00881)
